Lactobacillus johnsonii strain 770_LJOH (Tjmoutinho/Lactobacillus): Reactions with no subsystem (part 1 of 2)
Organism: Lactobacillus johnsonii
246 reactions and 175 genes.

- H2O + N-Acyl-L-aspartate <-> L-Aspartate + Carboxylic acid in the cytosol. N-Acyl-L-aspartate amidohydrolase (EC 3.5.1.15), encoded by 33959_._145_._peg_._1565 or 33959_._145_._peg_._3.
- H2O + gly-asp-L <-> Glycine + L-Aspartate in the cytosol. aminopeptidase (EC 3.4.13.18), encoded by 33959_._145_._peg_._962 or 33959_._145_._peg_._917.
- H2O + Gly-Phe <-> Glycine + L-Phenylalanine in the cytosol. Gly-Phe aminopeptidase (EC 3.4.11.2), encoded by 33959_._145_._peg_._962 or 33959_._145_._peg_._917.
- H2O + L-alanylglycine <-> Glycine + L-Alanine in the cytosol. aminopeptidase (EC 3.4.13.18), encoded by 33959_._145_._peg_._962 or 33959_._145_._peg_._917.
- H2O + Gly-Tyr <-> Glycine + L-Tyrosine in the cytosol. Gly-Try aminopeptidase (EC 3.4.11.2), encoded by 33959_._145_._peg_._962 or 33959_._145_._peg_._917.
- H2O + Gly-Gln <-> Glycine + L-Glutamine in the cytosol. aminopeptidase (EC 3.4.13.18), encoded by 33959_._145_._peg_._962 or 33959_._145_._peg_._917.
- H2O + Gly-Cys <-> Glycine + L-Cysteine in the cytosol. Gly-Cys aminopeptidase (EC 3.4.11.2), encoded by 33959_._145_._peg_._962 or 33959_._145_._peg_._917.
- H2O + gly-glu-L <-> L-Glutamate + Glycine in the cytosol. methionyl aminopeptidase, encoded by 33959_._145_._peg_._962 or 33959_._145_._peg_._917.
- ATP + L-Glutamate + 10-Formyltetrahydrofolate -> ADP + Phosphate + H+ + 10-Formyl-THF-L-glutamate in the cytosol. 10-Formyltetrahydrofolate:L-glutamate ligase (ADP-forming) (EC 6.3.2.12, 6.3.2.17), encoded by 33959_._145_._peg_._1431 and 33959_._145_._peg_._1431.
- H2O + ala-L-glu-L <-> L-Glutamate + L-Alanine in the cytosol. methionyl aminopeptidase, encoded by 33959_._145_._peg_._962 or 33959_._145_._peg_._917.
- 2-Oxoglutarate + 4-Hydroxy-L-glutamate <-> L-Glutamate + 4-Hydroxy-2-oxoglutarate in the cytosol. 4-Hydroxy-L-glutamate:2-oxoglutarate aminotransferase (EC 2.6.1.23), encoded by 33959_._145_._peg_._1386.
- ATP + L-Glutamate + H+ <-> ADP + L-Glutamyl 1-phosphate in the cytosol. ATP:L-glutamate 1-phosphotransferase (EC 2.7.2.13), encoded by 33959_._145_._peg_._1341.
- 41.2914 ATP + 0.00793966 NAD + 0.00793966 NADP + 0.00793966 CoA + 0.00793966 FAD + 0.00793966 Pyridoxal phosphate + 0.00793966 S-Adenosyl-L-methionine + 0.261005 L-Glutamate + 0.00793966 Heme + 0.00793966 Mn2+ + 0.409331 Glycine + 0.00793966 Zn2+ + 0.267561 L-Alanine + 0.0424026 GTP + 0.323695 L-Lysine + 0.148326 L-Aspartate + 0.00793966 GSH + 0.00793966 Sulfate + 0.193398 L-Arginine + 0.0261242 CTP + 0.261005 L-Glutamine + 0.216753 L-Serine + 0.00793966 TPP + 0.00793966 Cu2+ + 0.113498 L-Methionine + 0.0282247 UTP + 0.00793966 Ca2+ + 0.0544956 L-Tryptophan + 0.176189 L-Phenylalanine + 41.257 H+ + 0.11104 L-Tyrosine + 0.056954 L-Cysteine + 0.00793966 Tetrahydrofolate + 0.00793966 Cl- + 0.34746 L-Leucine + 0.0175 dATP + 0.00793966 Putrescine + 0.0819482 L-Histidine + 0.161028 L-Proline + 0.148326 L-Asparagine + 0.00793966 Co2+ + 0.307716 L-Valine + 0.186842 L-Threonine + 0.00793966 Calomide + 0.00793966 10-Formyltetrahydrofolate + 0.00793966 K+ + 0.00793966 Riboflavin + 0.00937759 dGTP + 0.00793966 Mg + 0.00793966 Spermidine + 0.270429 L-Isoleucine + 0.00793966 5-Methyltetrahydrofolate + 0.00937759 dCTP + 0.0175 TTP + 0.00793966 Siroheme + 0.00180606 Bactoprenyl diphosphate + 0.00793966 Fe2+ + 0.00793966 fe3 + 0.00180606 tcam + 0.00793966 ACP + 0.00793966 2-Demethylmenaquinone 8 + 0.00793966 Menaquinone 8 + 0.00858713 phosphatidylethanolamine dioctadecanoyl + 0.00858713 Phosphatidylglycerol dioctadecanoyl + 0.00793966 Ubiquinone-8 + 0.00180606 Peptidoglycan polymer (n subunits) + 0.00180606 glycerol teichoic acid (n=45), linked, unsubstituted + 0.00180606 glycerol teichoic acid (n=45), linked, D-ala substituted + 0.00180606 glycerol teichoic acid (n=45), linked, glucose substituted + 0.00858713 Diisoheptadecanoylphosphatidylethanolamine + 0.00858713 Dianteisoheptadecanoylphosphatidylethanolamine + 0.00858713 Diisoheptadecanoylphosphatidylglycerol + 0.00858713 Dianteisoheptadecanoylphosphatidylglycerol + 0.00180606 Stearoyllipoteichoic acid (n=24), linked, unsubstituted + 0.00180606 Isoheptadecanoyllipoteichoic acid (n=24), linked, unsubstituted + 0.00180606 Anteisoheptadecanoyllipoteichoic acid (n=24), linked, unsubstituted + 0.00180606 Stearoyllipoteichoic acid (n=24), linked, glucose substituted + 0.00180606 Isoheptadecanoyllipoteichoic acid (n=24), linked, glucose substituted + 0.00180606 Anteisoheptadecanoyllipoteichoic acid (n=24), linked, glucose substituted + 0.00180606 Stearoyllipoteichoic acid (n=24), linked, N-acetyl-D-glucosamine + 0.00180606 Isoheptadecanoyllipoteichoic acid (n=24), linked, N-acetyl-D-glucosamine + 0.00180606 Anteisoheptadecanoyllipoteichoic acid (n=24), linked, N-acetyl-D-glucosamine + 0.00180606 Stearoyllipoteichoic acid (n=24), linked, D-alanine substituted + 0.00180606 Isoheptadecanoyllipoteichoic acid (n=24), linked, D-alanine substituted + 0.00180606 Anteisoheptadecanoyllipoteichoic acid (n=24), linked, D-alanine substituted + 0.00858713 Stearoylcardiolipin (B. subtilis) + 0.00858713 Isoheptadecanoylcardiolipin (B. subtilis) + 0.00858713 Anteisoheptadecanoylcardiolipin (B. subtilis) + Protein biosynthesis + DNA replication + RNA transcription -> 45.354 H2O + 41.257 ADP + 41.2491 Phosphate + 0.184901 PPi + 0.00793966 Dimethylbenzimidazole + 0.00793966 Cobinamide + Biomass + 0.00793966 apo-ACP + 0.00722423 Peptidoglycan polymer (n-1 subunits) in the cytosol. GramPositiveBiomass auto biomass, no gene assigned.
- Undecaprenyl-diphospho-N-acetylmuramoyl--N-acetylglucosamine-L-ala-D-glu-meso-2-6-diaminopimeloyl-D-ala-D-ala + Peptidoglycan polymer (n-1 subunits) <-> Bactoprenyl diphosphate + Peptidoglycan polymer (n subunits) in the cytosol. Peptidoglycan subunit synthesis, encoded by 33959_._145_._peg_._1627 or 33959_._145_._peg_._56 or 33959_._145_._peg_._564.
- Prenol-45n teichoic acid-glucose substituted + Peptidoglycan polymer (n-1 subunits) -> H+ + Undecaprenylphosphate + glycerol teichoic acid (n=45), linked, glucose substituted in the cytosol. Teichoic acid (glucose substituted) export (EC 3.6.3.40), no gene assigned.
- Prenol-45n teichoic acid-alanine substituted + Peptidoglycan polymer (n-1 subunits) -> H+ + Undecaprenylphosphate + glycerol teichoic acid (n=45), linked, D-ala substituted in the cytosol. Teichoic acid (D-alanine substituted) export (EC 3.6.3.40), no gene assigned.
- Prenol-45n teichoic acid + Peptidoglycan polymer (n-1 subunits) -> H+ + Undecaprenylphosphate + glycerol teichoic acid (n=45), linked, unsubstituted in the cytosol. Teichoic acid (unsubstituted) export (EC 3.6.3.40), no gene assigned.
- H2O + ala-L-Thr-L <-> L-Alanine + L-Threonine in the cytosol. methionyl aminopeptidase, encoded by 33959_._145_._peg_._962 or 33959_._145_._peg_._917.
- H2O + Ala-Gln <-> L-Alanine + L-Glutamine in the cytosol. aminopeptidase (EC 3.4.13.18), encoded by 33959_._145_._peg_._962 or 33959_._145_._peg_._917.
- H2O + ala-L-asp-L <-> L-Alanine + L-Aspartate in the cytosol. aminopeptidase (EC 3.4.13.18), encoded by 33959_._145_._peg_._962 or 33959_._145_._peg_._917.
- H2O + Ala-His <-> L-Alanine + L-Histidine in the cytosol. aminopeptidase (EC 3.4.13.18), encoded by 33959_._145_._peg_._962 or 33959_._145_._peg_._917.
- H2O + H+ + met-L-ala-L <-> L-Alanine + L-Methionine in the cytosol. methionyl aminopeptidase, encoded by 33959_._145_._peg_._962 or 33959_._145_._peg_._917.
- H2O + Gly-Met <-> Glycine + L-Methionine in the cytosol. aminopeptidase (EC 3.4.13.18), encoded by 33959_._145_._peg_._962 or 33959_._145_._peg_._917.
- H2O + Gly-Leu <-> Glycine + L-Leucine in the cytosol. Gly-Leu aminopeptidase (EC 3.4.11.2), encoded by 33959_._145_._peg_._962 or 33959_._145_._peg_._917.
- H2O + Glycodeoxycholate <-> Glycine + Deoxycholate in the cytosol. Glycodeoxycholate amidohydrolase (EC 3.5.1.24), encoded by 33959_._145_._peg_._24.
- H2O + gly-asn-L <-> Glycine + L-Asparagine in the cytosol. methionyl aminopeptidase, encoded by 33959_._145_._peg_._962 or 33959_._145_._peg_._917.
- H2O + Taurodeoxycholate <-> Taurine + Deoxycholate in the cytosol. Taurodeoxycholate amidohydrolase (EC 3.5.1.24), encoded by 33959_._145_._peg_._24.
- ATP + L-Tyrosine + L-Cysteine + 1-deoxy-D-xylulose5-phosphate -> H2O + CO2 + PPi + AMP + L-Alanine + 2 H+ + 4-Methyl-5--2-phosphoethyl-thiazole + 4-Hydroxy-benzylalcohol in the cytosol. thiazole phosphate synthesis, encoded by 33959_._145_._peg_._1458.
- H2O + O-Acylcarnitine <-> Carboxylic acid + H+ + Carnitine in the cytosol. O-Acylcarnitine acylhydrolase (EC 3.1.1.28), encoded by 33959_._145_._peg_._279.
- H2O + Amide <-> NH3 + Carboxylic acid in the cytosol. rxn07056 (EC 3.5.1.1, 3.5.1.12, 3.5.1.19), encoded by 33959_._145_._peg_._1230 or 33959_._145_._peg_._1698.
- 24 CDPglycerol + Diglucosyl-1,2 diisohexadecanoylglycerol <-> 24 CMP + 24 H+ + Isohexadecanoyllipoteichoic acid (n=24), linked, unsubstituted in the cytosol. isohexadecanoyl-lipoteichoic acid synthesis (n=24), linked, unsubstituted (EC 2.7.8.12), encoded by 33959_._145_._peg_._19.
- 24 ATP + 24 D-Alanine + Isohexadecanoyllipoteichoic acid (n=24), linked, unsubstituted -> 24 PPi + 24 AMP + 48 H+ + Isohexadecanoyllipoteichoic acid (n=24), linked, D-alanine substituted in the cytosol. isohexadecanoyl-lipoteichoic acid synthesis (n=24), unlinked, D-alanine substituted, encoded by 33959_._145_._peg_._391 or 33959_._145_._peg_._392.
- 24 UDP-glucose + Isohexadecanoyllipoteichoic acid (n=24), linked, unsubstituted <-> 24 UDP + Isohexadecanoyllipoteichoic acid (n=24), linked, glucose substituted in the cytosol. isohexadecanoyl-lipoteichoic acid synthesis (n=24), linked, glucose substituted (EC 2.4.1.52), encoded by 33959_._145_._peg_._12.
- NAD + (S,S)-2,3-Butanediol <-> NADH + H+ + (S)-Acetoin in the cytosol. (S,S)-Butane-2,3-diol:NAD+ oxidoreductase, encoded by 33959_._145_._peg_._1259.
- -> DNA replication in the cytosol. DNA replication, encoded by (33959_._145_._peg_._162 or 33959_._145_._peg_._786) and 33959_._145_._peg_._110 and 33959_._145_._peg_._111 and 33959_._145_._peg_._114 and 33959_._145_._peg_._115 and 33959_._145_._peg_._117 and 33959_._145_._peg_._1477 and 33959_._145_._peg_._1651 and 33959_._145_._peg_._1652 and 33959_._145_._peg_._212 and 33959_._145_._peg_._25 and 33959_._145_._peg_._629 and 33959_._145_._peg_._635 and 33959_._145_._peg_._749 and 33959_._145_._peg_._771 and 33959_._145_._peg_._778 and 33959_._145_._peg_._779 and 33959_._145_._peg_._883 and 33959_._145_._peg_._904.
- ATP + H+ + ribose-5-phosphate <-> ADP + Ribose 1,5-bisphosphate in the cytosol. ATP:D-ribose-5-phosphate 1-phosphotransferase (EC 2.7.1.18), encoded by 33959_._145_._peg_._1399.
- CTP + 1,2-diisohexadecanoyl-sn-glycerol 3-phosphate <-> PPi + H+ + CDP-1,2-diisohexadecanoylglycerol in the cytosol. isohexadecanoyl-phosphatidate cytidylyltransferase (EC 2.7.7.41), encoded by 33959_._145_._peg_._858.
- Glycerol-3-phosphate + CDP-1,2-diisohexadecanoylglycerol <-> CMP + Diisohexadecanoylphosphatidylglycerophosphate in the cytosol. isohexadecanoyl-CDPdiacylglycerol:sn-glycerol-3-phosphate 3-phosphatidyltransferase (EC 2.7.8.5), encoded by 33959_._145_._peg_._289.
- CMP-N-acetylneuraminate + GT1a <-> CMP + H+ + GQ1 in the cytosol. rxn03463 (EC 2.4.99.8), encoded by 33959_._145_._peg_._910.
- Neu5Ac + GT1b <-> H2O + GQ1 in the cytosol. Acylneuraminyl hydrolase (EC 3.2.1.18), encoded by 33959_._145_._peg_._606.
- ATP + Nucleoside phosphate <-> ADP + NDP in the cytosol. ATP:nucleoside-phosphate phosphotransferase (EC 2.7.4.4), encoded by 33959_._145_._peg_._906.
- CTP + 1,2-ditetradec-7-enoyl-sn-glycerol 3-phosphate <-> PPi + H+ + CDP-1,2-ditetradec-7-enoylglycerol in the cytosol. CDP-diacylglycerol synthetase (n-C14:1) (EC 2.7.7.41), encoded by 33959_._145_._peg_._858.
- Glycerol-3-phosphate + CDP-1,2-ditetradec-7-enoylglycerol <-> CMP + Phosphatidylglycerophosphate ditetradec-7-enoyl in the cytosol. Phosphatidylglycerol synthase (n-C14:1) (EC 2.7.8.5), encoded by 33959_._145_._peg_._289.
- H2O + Glycerophosphoglycerol <-> H+ + Glycerol-3-phosphate + Glycerol in the cytosol. Glycerophosphodiester phosphodiesterase (Glycerophosphoglycerol) (EC 3.1.4.46), encoded by 33959_._145_._peg_._487 or 33959_._145_._peg_._562.
- Glycerol-3-phosphate + CDP-1,2-diisopentadecanoylglycerol <-> CMP + Diisopentadecanoylphosphatidylglycerophosphate in the cytosol. isopentadecanoyl-CDPdiacylglycerol:sn-glycerol-3-phosphate 3-phosphatidyltransferase (EC 2.7.8.5), encoded by 33959_._145_._peg_._289.
- Glycerol-3-phosphate + CDP-1,2-dianteisopentadecanoylglycerol <-> CMP + Dianteisopentadecanoylphosphatidylglycerophosphate in the cytosol. anteisopentadecanoyl-CDPdiacylglycerol:sn-glycerol-3-phosphate 3-phosphatidyltransferase (EC 2.7.8.5), encoded by 33959_._145_._peg_._289.
- Glycerol-3-phosphate + CDP-1,2-dihexadecanoylglycerol <-> CMP + Phosphatidylglycerophosphate dihexadecanoyl in the cytosol. Phosphatidylglycerol synthase (n-C16:0) (EC 2.7.8.5), encoded by 33959_._145_._peg_._289.
- Glycerol-3-phosphate + CDP-1,2-dioctadec-11-enoylglycerol <-> CMP + Phosphatidylglycerophosphate dioctadec-11-enoyl in the cytosol. Phosphatidylglycerol synthase (n-C18:1) (EC 2.7.8.5), encoded by 33959_._145_._peg_._289.
- Glycerol-3-phosphate + CDP-1,2-dioctadecanoylglycerol <-> CMP + Phosphatidylglycerophosphate dioctadecanoyl in the cytosol. Phosphatidylglycerol synthase (n-C18:0) (EC 2.7.8.5), encoded by 33959_._145_._peg_._289.
- Glycerol-3-phosphate + CDP-1,2-dianteisoheptadecanoylglycerol <-> CMP + Dianteisoheptadecanoylphosphatidylglycerophosphate in the cytosol. anteisoheptadecanoyl-CDPdiacylglycerol:sn-glycerol-3-phosphate 3-phosphatidyltransferase (EC 2.7.8.5), encoded by 33959_._145_._peg_._289.
- H2O + Dianteisoheptadecanoylphosphatidylglycerophosphate -> Phosphate + H+ + Dianteisoheptadecanoylphosphatidylglycerol in the cytosol. anteisoheptadecanoyl-Phosphatidylglycerophosphate phosphohydrolase (EC 3.1.3.27), no gene assigned.
- 2 Dianteisoheptadecanoylphosphatidylglycerol -> Glycerol + Anteisoheptadecanoylcardiolipin (B. subtilis) in the cytosol. anteisoheptadecanoyl-cardiolipin synthase, no gene assigned.
- Glycerol-3-phosphate + CDP-1,2-ditetradecanoylglycerol <-> CMP + Phosphatidylglycerophosphate ditetradecanoyl in the cytosol. Phosphatidylglycerol synthase (n-C14:0) (EC 2.7.8.5), encoded by 33959_._145_._peg_._289.
- Glycerol-3-phosphate + CDP-1,2-diisoheptadecanoylglycerol <-> CMP + Diisoheptadecanoylphosphatidylglycerophosphate in the cytosol. isoheptadecanoyl-CDPdiacylglycerol:sn-glycerol-3-phosphate 3-phosphatidyltransferase (EC 2.7.8.5), encoded by 33959_._145_._peg_._289.
- H2O + Diisoheptadecanoylphosphatidylglycerophosphate -> Phosphate + H+ + Diisoheptadecanoylphosphatidylglycerol in the cytosol. isoheptadecanoyl-Phosphatidylglycerophosphate phosphohydrolase (EC 3.1.3.27), no gene assigned.
- 2 Diisoheptadecanoylphosphatidylglycerol -> Glycerol + Isoheptadecanoylcardiolipin (B. subtilis) in the cytosol. isoheptadecanoyl-cardiolipin synthase, no gene assigned.
- Glycerol-3-phosphate + CDP-1,2-diisotetradecanoylglycerol <-> CMP + Diisotetradecanoylphosphatidylglycerophosphate in the cytosol. isotetradecanoyl-CDPdiacylglycerol:sn-glycerol-3-phosphate 3-phosphatidyltransferase (EC 2.7.8.5), encoded by 33959_._145_._peg_._289.
- Glycerol-3-phosphate + CDP-1,2-didodecanoylglycerol <-> CMP + Phosphatidylglycerophosphate didodecanoyl in the cytosol. Phosphatidylglycerol synthase (n-C12:0) (EC 2.7.8.5), encoded by 33959_._145_._peg_._289.
- Glycerol-3-phosphate + CDP-1,2-dihexadec-9-enoylglycerol <-> CMP + Phosphatidylglycerophosphate dihexadec-9-enoyl in the cytosol. Phosphatidylglycerol synthase (n-C16:1) (EC 2.7.8.5), encoded by 33959_._145_._peg_._289.
- Glycerol-3-phosphate + fa11coa -> CoA + 1-isoheptadecanoyl-sn-glycerol 3-phosphate in the cytosol. isoheptadecanoyl-glycerol-3-phosphate O-acyltransferase (EC 2.3.1.15), no gene assigned.
- fa11coa + 1-isoheptadecanoyl-sn-glycerol 3-phosphate -> CoA + H+ + 1,2-diisoheptadecanoyl-sn-glycerol 3-phosphate in the cytosol. isoheptadecanoyl-1-acylglycerol-3-phosphate O-acyltransferase (EC 2.3.1.51), no gene assigned.
- CTP + 1,2-diisoheptadecanoyl-sn-glycerol 3-phosphate <-> PPi + H+ + CDP-1,2-diisoheptadecanoylglycerol in the cytosol. isoheptadecanoyl-phosphatidate cytidylyltransferase (EC 2.7.7.41), encoded by 33959_._145_._peg_._858.
- L-Serine + CDP-1,2-diisoheptadecanoylglycerol -> CMP + 2 H+ + Diisoheptadecanoylphosphatidylserine in the cytosol. isoheptadecanoyl-CDPdiacylglycerol-serine O-phosphatidyltransferase (EC 2.7.8.8), no gene assigned.
- 2 H+ + Diisoheptadecanoylphosphatidylserine -> CO2 + Diisoheptadecanoylphosphatidylethanolamine in the cytosol. isoheptadecanoyl-phosphatidylserine decarboxylase (EC 4.1.1.65), no gene assigned.
- H2O + 1,2-diisoheptadecanoyl-sn-glycerol 3-phosphate -> Phosphate + H+ + 1,2-Diisoheptadecanoyl-sn-glycerol in the cytosol. isoheptadecanoyl-phosphatidic acid phosphatase (EC 3.1.3.4), no gene assigned.
- UDP-glucose + 1,2-Diisoheptadecanoyl-sn-glycerol -> UDP + Monoglucosyl-1,2 diisoheptadecanoylglycerol in the cytosol. isoheptadecanoyl-UDP-glucosyltransferase (monoglucosyl), no gene assigned.
- UDP-glucose + Monoglucosyl-1,2 diisoheptadecanoylglycerol -> UDP + Diglucosyl-1,2 diisoheptadecanoylglycerol in the cytosol. isoheptadecanoyl-UDP-glucosyltransferase (diglucosyl), no gene assigned.
- 24 CDPglycerol + Diglucosyl-1,2 diisoheptadecanoylglycerol <-> 24 CMP + 24 H+ + Isoheptadecanoyllipoteichoic acid (n=24), linked, unsubstituted in the cytosol. isoheptadecanoyl-lipoteichoic acid synthesis (n=24), linked, unsubstituted (EC 2.7.8.12), encoded by 33959_._145_._peg_._19.
- 24 UDP-glucose + Isoheptadecanoyllipoteichoic acid (n=24), linked, unsubstituted <-> 24 UDP + Isoheptadecanoyllipoteichoic acid (n=24), linked, glucose substituted in the cytosol. isoheptadecanoyl-lipoteichoic acid synthesis (n=24), linked, glucose substituted (EC 2.4.1.52), encoded by 33959_._145_._peg_._12.
- 24 ATP + 24 D-Alanine + Isoheptadecanoyllipoteichoic acid (n=24), linked, unsubstituted -> 24 PPi + 24 AMP + 48 H+ + Isoheptadecanoyllipoteichoic acid (n=24), linked, D-alanine substituted in the cytosol. isoheptadecanoyl-lipoteichoic acid synthesis (n=24), unlinked, D-alanine substituted, encoded by 33959_._145_._peg_._391 or 33959_._145_._peg_._392.
- 24 UDP-N-acetylglucosamine + Isoheptadecanoyllipoteichoic acid (n=24), linked, unsubstituted -> 24 UDP + Isoheptadecanoyllipoteichoic acid (n=24), linked, N-acetyl-D-glucosamine in the cytosol. isoheptadecanoyl-lipoteichoic acid synthesis (n=24), linked, N-acetylglucosamine substituted (EC 2.7.8.-), no gene assigned.
- 2 H+ + Glycerol-3-phosphate + ocdca -> H2O + 2-octadecanoyl-sn-glycerol 3-phosphate in the cytosol. Lysophospholipase L2 (2-acylglycerophosphotidate, n-C18:0) (EC 3.1.1.5), no gene assigned.
- H+ + ocdca + 2-octadecanoyl-sn-glycerol 3-phosphate -> H2O + 1,2-dioctadecanoyl-sn-glycerol 3-phosphate in the cytosol. Phospholipase A1 (phosphatidate, n-C18:0) (periplasm) (EC 3.1.1.32), no gene assigned.
- CTP + 1,2-dioctadecanoyl-sn-glycerol 3-phosphate <-> PPi + H+ + CDP-1,2-dioctadecanoylglycerol in the cytosol. CDP-diacylglycerol synthetase (n-C18:0) (EC 2.7.7.41), encoded by 33959_._145_._peg_._858.
- H2O + 1,2-dioctadecanoyl-sn-glycerol 3-phosphate -> Phosphate + H+ + 1,2-Diacyl-sn-glycerol dioctadecanoyl in the cytosol. Phosphatidate phosphatase (n-C18:0) (EC 3.1.3.4), no gene assigned.
- UDP-glucose + 1,2-Diacyl-sn-glycerol dioctadecanoyl -> UDP + Monoglucosyl-1,2 distearoylglycerol in the cytosol. stearoyl-UDP-glucosyltransferase (monoglucosyl), no gene assigned.
- UDP-glucose + Monoglucosyl-1,2 distearoylglycerol -> UDP + Diglucosyl-1,2 distearoylglycerol in the cytosol. stearoyl-UDP-glucosyltransferase (diglucosyl), no gene assigned.
- 24 CDPglycerol + Diglucosyl-1,2 distearoylglycerol <-> 24 CMP + 24 H+ + Stearoyllipoteichoic acid (n=24), linked, unsubstituted in the cytosol. stearoyl-lipoteichoic acid synthesis (n=24), linked, unsubstituted (EC 2.7.8.12), encoded by 33959_._145_._peg_._19.
- 24 UDP-glucose + Stearoyllipoteichoic acid (n=24), linked, unsubstituted <-> 24 UDP + Stearoyllipoteichoic acid (n=24), linked, glucose substituted in the cytosol. stearoyl-lipoteichoic acid synthesis (n=24), linked, glucose substituted (EC 2.4.1.52), encoded by 33959_._145_._peg_._12.
- 24 ATP + 24 D-Alanine + Stearoyllipoteichoic acid (n=24), linked, unsubstituted -> 24 PPi + 24 AMP + 48 H+ + Stearoyllipoteichoic acid (n=24), linked, D-alanine substituted in the cytosol. stearoyl-lipoteichoic acid synthesis (n=24), unlinked, D-alanine substituted, encoded by 33959_._145_._peg_._391 or 33959_._145_._peg_._392.
- 24 UDP-N-acetylglucosamine + Stearoyllipoteichoic acid (n=24), linked, unsubstituted -> 24 UDP + Stearoyllipoteichoic acid (n=24), linked, N-acetyl-D-glucosamine in the cytosol. stearoyl-lipoteichoic acid synthesis (n=24), linked, N-acetylglucosamine substituted (EC 2.7.8.-), no gene assigned.
- Glycerol-3-phosphate + fa12coa -> CoA + 1-anteisoheptadecanoyl-sn-glycerol 3-phosphate in the cytosol. anteisoheptadecanoyl-glycerol-3-phosphate O-acyltransferase (EC 2.3.1.15), no gene assigned.
- fa12coa + 1-anteisoheptadecanoyl-sn-glycerol 3-phosphate -> CoA + H+ + 1,2-dianteisoheptadecanoyl-sn-glycerol 3-phosphate in the cytosol. anteisoheptadecanoyl-1-acylglycerol-3-phosphate O-acyltransferase (EC 2.3.1.51), no gene assigned.
- CTP + 1,2-dianteisoheptadecanoyl-sn-glycerol 3-phosphate <-> PPi + H+ + CDP-1,2-dianteisoheptadecanoylglycerol in the cytosol. anteisoheptadecanoyl-phosphatidate cytidylyltransferase (EC 2.7.7.41), encoded by 33959_._145_._peg_._858.
- L-Serine + CDP-1,2-dianteisoheptadecanoylglycerol -> CMP + 2 H+ + Dianteisoheptadecanoylphosphatidylserine in the cytosol. anteisoheptadecanoyl-CDPdiacylglycerol-serine O-phosphatidyltransferase (EC 2.7.8.8), no gene assigned.
- 2 H+ + Dianteisoheptadecanoylphosphatidylserine -> CO2 + Dianteisoheptadecanoylphosphatidylethanolamine in the cytosol. anteisoheptadecanoyl-phosphatidylserine decarboxylase (EC 4.1.1.65), no gene assigned.
- H2O + 1,2-dianteisoheptadecanoyl-sn-glycerol 3-phosphate -> Phosphate + H+ + 1,2-Dianteisoheptadecanoyl-sn-glycerol in the cytosol. anteisoheptadecanoyl-phosphatidic acid phosphatase (EC 3.1.3.4), no gene assigned.
- UDP-glucose + 1,2-Dianteisoheptadecanoyl-sn-glycerol -> UDP + Monoglucosyl-1,2 dianteisoheptadecanoylglycerol in the cytosol. anteisoheptadecanoyl-UDP-glucosyltransferase (monoglucosyl), no gene assigned.
- UDP-glucose + Monoglucosyl-1,2 dianteisoheptadecanoylglycerol -> UDP + Diglucosyl-1,2 dianteisoheptadecanoylglycerol in the cytosol. anteisoheptadecanoyl-UDP-glucosyltransferase (diglucosyl), no gene assigned.
- 24 CDPglycerol + Diglucosyl-1,2 dianteisoheptadecanoylglycerol <-> 24 CMP + 24 H+ + Anteisoheptadecanoyllipoteichoic acid (n=24), linked, unsubstituted in the cytosol. anteisoheptadecanoyl-lipoteichoic acid synthesis (n=24), linked, unsubstituted (EC 2.7.8.12), encoded by 33959_._145_._peg_._19.
- 24 UDP-glucose + Anteisoheptadecanoyllipoteichoic acid (n=24), linked, unsubstituted <-> 24 UDP + Anteisoheptadecanoyllipoteichoic acid (n=24), linked, glucose substituted in the cytosol. anteisoheptadecanoyl-lipoteichoic acid synthesis (n=24), linked, glucose substituted (EC 2.4.1.52), encoded by 33959_._145_._peg_._12.
- 24 ATP + 24 D-Alanine + Anteisoheptadecanoyllipoteichoic acid (n=24), linked, unsubstituted -> 24 PPi + 24 AMP + 48 H+ + Anteisoheptadecanoyllipoteichoic acid (n=24), linked, D-alanine substituted in the cytosol. anteisoheptadecanoyl-lipoteichoic acid synthesis (n=24), unlinked, D-alanine substituted, encoded by 33959_._145_._peg_._391 or 33959_._145_._peg_._392.
- 24 UDP-N-acetylglucosamine + Anteisoheptadecanoyllipoteichoic acid (n=24), linked, unsubstituted -> 24 UDP + Anteisoheptadecanoyllipoteichoic acid (n=24), linked, N-acetyl-D-glucosamine in the cytosol. anteisoheptadecanoyl-lipoteichoic acid synthesis (n=24), linked, N-acetylglucosamine substituted (EC 2.7.8.-), no gene assigned.
- NADH + H+ + Menaquinone 8 -> NAD + Menaquinol 8 in the cytosol. NADH dehydrogenase (menaquinone-8 & 0 protons) (EC 1.6.5.3), encoded by 33959_._145_._peg_._1579.
- NADH + H+ + 2-Demethylmenaquinone 8 -> NAD + 2-Demethylmenaquinol 8 in the cytosol. quinone reductase (EC 1.6.5.2, 1.6.5.3), encoded by 33959_._145_._peg_._1579.
- NAD + (R)-Mandelate <-> NADH + H+ + Benzoylformate in the cytosol. rxn02687 (EC 1.1.1.379, 1.2.1.-), encoded by 33959_._145_._peg_._1573.
- H+ + 2-Aryl-2-methylmalonate <-> CO2 + 2-Arylpropionate in the cytosol. 2-Aryl-2-methylmalonate carboxy-lyase (EC 4.1.1.76), encoded by 33959_._145_._peg_._1039.
- ATP + Volemulose <-> ADP + Sedoheptulose 1-phosphate in the cytosol. ATP:sedoheptulose 1-phosphotransferase (EC 2.7.1.3), encoded by 33959_._145_._peg_._1278.
- NADH + 2 H+ + Riboflavin <-> NAD + Reduced riboflavin in the cytosol. reduced-riboflavin:NAD+ oxidoreductase (EC 1.5.1.30, 1.5.1.41), encoded by 33959_._145_._peg_._913.
- NAD + TTP <-> NADP + H+ + dTDP in the cytosol. NAD kinase (dTTP) (EC 2.7.1.23), encoded by 33959_._145_._peg_._275.
- H2O + gly-pro-L -> Glycine + L-Proline in the cytosol. methionyl aminopeptidase, encoded by 33959_._145_._peg_._962 or 33959_._145_._peg_._917.
- CTP + 1,2-diisotetradecanoyl-sn-glycerol 3-phosphate <-> PPi + H+ + CDP-1,2-diisotetradecanoylglycerol in the cytosol. isotetradecanoyl-phosphatidate cytidylyltransferase (EC 2.7.7.41), encoded by 33959_._145_._peg_._858.
- L-Lactate + Ubiquinone-8 -> Pyruvate + Ubiquinol-8 in the cytosol. lactate oxidation (EC 1.1.2.3), encoded by 33959_._145_._peg_._1018 or 33959_._145_._peg_._544 or 33959_._145_._peg_._75 or 33959_._145_._peg_._817.
- Citramalyl-CoA <-> H2O + Itaconyl-CoA in the cytosol. Citramalyl-CoA hydro-lyase (EC 4.2.1.56), encoded by 33959_._145_._peg_._1704.
- H2O + H+ + Biuret <-> CO2 + NH3 + Urea in the cytosol. Biuret amidohydrolase (EC 3.5.1.84), encoded by 33959_._145_._peg_._1467 or 33959_._145_._peg_._82.
- ATP + NH3 + Undecaprenyl-diphospho-N-acetylmuramoyl-(N-acetylglucosamine)-L-alanyl-D-glutamyl-L-lysyl-D-alanyl-D-alanine -> ADP + Phosphate + H+ + Undecaprenyl-diphospho-N-acetylmuramoyl-(N-acetylglucosamine)-L-alanyl-D-glutaminyl-L-lysyl-D-alanyl-D-alanine in the cytosol. Undecaprenyl-diphospho-N-acetylmuramoyl-(N-acetylglucosamine)- (EC 6.3.1.2), encoded by 33959_._145_._peg_._249.
- H+ + dATP + GMP <-> GDP + dADP in the cytosol. guanylate kinase (GMP:dATP), encoded by 33959_._145_._peg_._906.
- NAD + 5beta-Cholestane-3alpha,7alpha,26-triol <-> NADH + H+ + 3alpha,7alpha-Dihydroxy-5beta-cholestan-26-al in the cytosol. rxn03282 (EC 1.1.1.1), encoded by 33959_._145_._peg_._1270.
- H2O + Brachiose -> 2 D-Glucose in the cytosol. Isomaltose 6-alpha-D-glucanohydrolase (EC 3.2.1.10), encoded by 33959_._145_._peg_._1071.
- H2O + Maltopentaose <-> D-Glucose + Maltotetraose in the cytosol. Maltodextrin glucosidase (maltopentaose), encoded by 33959_._145_._peg_._1071.
- H2O + Maltohexaose <-> D-Glucose + Maltopentaose in the cytosol. Maltodextrin glucosidase (maltohexaose), encoded by 33959_._145_._peg_._1071.
- H2O + Maltotetraose <-> D-Glucose + Amylotriose in the cytosol. Maltodextrin glucosidase (maltotetraose), encoded by 33959_._145_._peg_._1071.
- D-Glucose <-> D-Fructose in the cytosol. D-glucose aldose-ketose-isomerase (EC 5.3.1.5), encoded by 33959_._145_._peg_._1393.
- ATP + D-Fructose <-> ADP + H+ + D-fructose-6-phosphate in the cytosol. ATP:D-fructose 6-phosphotransferase (EC 2.7.1.1, 2.7.1.4), encoded by 33959_._145_._peg_._123.
- ITP + D-fructose-6-phosphate <-> H+ + IDP + D-fructose-1,6-bisphosphate in the cytosol. ITP:D-fructose-6-phosphate 1-phosphotransferase (EC 2.7.1.11), encoded by 33959_._145_._peg_._73 or 33959_._145_._peg_._74.
- UTP + D-fructose-6-phosphate <-> UDP + H+ + D-fructose-1,6-bisphosphate in the cytosol. UTP:D-fructose-6-phosphate 1-phosphotransferase (EC 2.7.1.11), encoded by 33959_._145_._peg_._73 or 33959_._145_._peg_._74.
- ADP + D-fructose-6-phosphate <-> AMP + 2 H+ + D-fructose-1,6-bisphosphate in the cytosol. ADP:D-fructose-6-phosphate 1-phosphotransferase (EC 2.7.1.146), encoded by 33959_._145_._peg_._981.
- CTP + D-fructose-6-phosphate <-> H+ + CDP + D-fructose-1,6-bisphosphate in the cytosol. CTP:D-fructose-6-phosphate 1-phosphotransferase (EC 2.7.1.11), encoded by 33959_._145_._peg_._73 or 33959_._145_._peg_._74.
- D-mannose-6-phosphate <-> D-fructose-6-phosphate in the cytosol. D-mannose-6-phosphate aldose-ketose-isomerase (EC 5.3.1.8), encoded by 33959_._145_._peg_._1387.
- D-glucose-6-phosphate <-> D-fructose-6-phosphate in the cytosol. D-glucose-6-phosphate aldose-ketose-isomerase (EC 5.3.1.9), encoded by 33959_._145_._peg_._1393.